Zeatin biosynthesis in Salmonella enterica subsp enterica serovar Enteritidis str LA5
Subsystem of AGORA2 Salmonella enterica subsp enterica serovar Enteritidis str LA5, a genome-scale metabolic model of Salmonella enterica subsp enterica serovar Enteritidis str LA5, version 2.01. It holds 3 reactions and 3 genes.

1. 2-Isopentenyl-diphosphate:ATP delta2-isopentenyltransferase (2IPDPIPT)
   ATP + Dimethylallyl diphosphate + H+ ⇌ Isopentenyladenosine-5-triphosphate + Diphosphate  (cytosol)
   Genes: WP_000764713.1 or SELA5_RS06480

2. O-Acetyl-L-serine acetate-lyase (adding N6-substituted adenine) (ASAL)
   O-Acetyl-L-serine + trans-Zeatin ⇌ Acetate + H+ + Lupinate  (cytosol)
   Genes: WP_001109233.1

3. 2-Isopentenyl-diphosphate:ADP delta2-isopentenyltransferase (IPDPIPT)
   ADP + Dimethylallyl diphosphate + H+ ⇌ Isopnetenyladenosine-5-diphosphate + Diphosphate  (cytosol)
   Genes: WP_000764713.1 or SELA5_RS06480